Xenobiotic tolerance in an organism or community that the file does not name
Subsystem of SRR9275396.asm1 (Gibbons-Lab/2021_microbiome_course_data), a genome-scale metabolic model of an organism or community that the file does not name. It holds 11 reactions and 4 genes.
The model file names no subsystems; reactions are grouped by the subsystem or pathway that their identifiers have in BiGG, VMH, KEGG or MetaCyc, so a group may be only a fragment of its pathway.

reaction | equation | compartment | EC | gene rule | PMID
TNTR1: TNT nitroreductase 4 Hydroxylamino 2 6 dinitrotoluene | H+ + 2 NADPH + 2 4 6 Trinitrotoluene -> 4 Hydroxylamino 2 6 dinitrotoluene + H2O + 2 NADP+ | cytosol | - | k141_125_39 | -
TNTHAC1: 2 4 6 dinitrotoluene meisenheimer dihydrideTNT derived hydroxylamines condensation | 4 Hydroxylamino 2 6 dinitrotoluene + 2 4 6 trinitrotoluene Meisenheimer dihydride complex -> N N bis 3 5 dinitrotolyl amine + H2O + Nitrite | cytosol | - | none (spontaneous) | -
DNTAep: N N bis 3 5 dinitrotolyl  amine extrusion pump | N N bis 3 5 dinitrotolyl amine [cytosol] + H+ [periplasm] -> N N bis 3 5 dinitrotolyl amine [extracellular space] + H+ [cytosol] | several | - | k141_10_17 and k141_110_12 and k141_46_114 | -
TNTR1x: TNT nitroreductase 4 Hydroxylamino 2 6 dinitrotoluene | H+ + 2 NADH + 2 4 6 Trinitrotoluene -> 4 Hydroxylamino 2 6 dinitrotoluene + H2O + 2 NAD+ | cytosol | - | k141_125_39 | -
TNTR2: TNT nitroreductase 2 Hydroxylamino 4 6 dinitrotoluene | H+ + 2 NADPH + 2 4 6 Trinitrotoluene -> 2 Hydroxylamino 4 6 dinitrotoluene + H2O + 2 NADP+ | cytosol | - | k141_125_39 | -
TNTHAC2: 2 4 6 dinitrotoluene meisenheimer dihydrideTNT derived hydroxylamines condensation | 2 Hydroxylamino 4 6 dinitrotoluene + 2 4 6 trinitrotoluene Meisenheimer dihydride complex -> N 2 methyl 3 5 dinitrophenyl 4 methyl 3 5 dinitroaniline + H2O + Nitrite | cytosol | - | none (spontaneous) | -
MDNTHAep: N  2 methyl 3 5 dinitrophenyl  4 methyl 3 5 dinitroaniline extrusion pump | N 2 methyl 3 5 dinitrophenyl 4 methyl 3 5 dinitroaniline [cytosol] + H+ [periplasm] -> N 2 methyl 3 5 dinitrophenyl 4 methyl 3 5 dinitroaniline [extracellular space] + H+ [cytosol] | several | - | k141_10_17 and k141_110_12 and k141_46_114 | -
TNTR2x: TNT nitroreductase 2 Hydroxylamino 4 6 dinitrotoluene | H+ + 2 NADH + 2 4 6 Trinitrotoluene -> 2 Hydroxylamino 4 6 dinitrotoluene + H2O + 2 NAD+ | cytosol | - | k141_125_39 | -
TNTR3: TNT nitroreductase Meisenheimer monohydride complex forming | H+ + NADPH + 2 2 4 6 Trinitrotoluene -> NADP+ + 2 2 4 6 Trinitrotoluene Meisenheimer monohydride complex | cytosol | - | - | -
TNTR4: TNT nitroreductase Meisenheimer dihydride complex forming | H+ + NADPH + 2 2 4 6 Trinitrotoluene Meisenheimer monohydride complex -> NADP+ + 2 2 4 6 trinitrotoluene Meisenheimer dihydride complex | cytosol | - | - | -
TNTep: 2 4 6 trinitrotoluene extrusion pump | H+ [periplasm] + 2 4 6 Trinitrotoluene [cytosol] -> H+ [cytosol] + 2 4 6 Trinitrotoluene [extracellular space] | several | - | k141_10_17 and k141_110_12 and k141_46_114 | -